One subsystem of blankName (emilpaulitz/PCM), a genome-scale metabolic model of Synechocystis sp. PCC 6803: 10 reactions and 7 genes.

reaction | equation | compartment | EC | gene rule | PMID
arsanate reductase | Arsenate ion + Glutaredoxin <-> Arsenite + Glutaredoxin disulfide + 2 H+ | cytosol | 1.20.4.1 | sll5104 and slr0946 | -
beta-Aminopropion aldehyde NAD+ oxidoreductase | beta-Aminopropion aldehyde + H2O + NAD+ -> beta-Alanine + 2 H+ + NADH | cytosol | 1.2.1.3 | slr0091 | -
cystathionine b-lyase | L-Cystathionine + H2O -> L-Homocysteine + NH4+ + Pyruvate | cytosol | 4.4.1.18 | - | -
Ferric reductase | 2 Fe3+ + NADH -> 2 Fe2+ + H+ + NAD+ | cytosol | 1.16.1.7 | slr7059 | -
ferredoxin thioredoxin reductase | 2 Reduced ferredoxin + 2 H+ + Thioredoxin disulfide -> 2 Oxidized ferredoxin + Thioredoxin | cytosol | 1.18.-.- | sll0554 and ssr0330 | -
L-glutamate 5-semialdehyde dehydratase (spontaneous) | L-Glutamate 5-semialdehyde -> (S)-1-Pyrroline-5-carboxylate + H2O + H+ | cytosol | - | - | -
Glycolaldehyde dehydrogenase | Glycolaldehyde + H2O + NAD+ -> Glycolate + 2 H+ + NADH | cytosol | 1.2.1.47 | slr0091 | -
glucose 1-dehydrogenase (NADPH) | beta-D-Glucose + NADP+ <-> D-Glucono-1,5-lactone + H+ + NADPH | cytosol | 1.1.1.47 | sll1709 | -
lacaldehyde reductase (S-propane-1,2-diol forming) | H+ + L-Lactaldehyde + NADH <-> (S)-Propane-1,2-diol + NAD+ | cytosol | 1.1.1.77 | slr0091 | -
2-Oxo-4-methyl-3-carboxypentanoate decarboxylation | (2S)-2-Isopropyl-3-oxosuccinate + H+ -> 4-Methyl-2-oxopentanoate + CO2 | cytosol | 2.2.1.6 | - | -

Genes: sll5104, slr0946, slr0091, slr7059, sll0554, ssr0330, sll1709

Subsystem: Others